AGORA2 Streptococcus pneumoniae SP9 BS68: Nucleotide salvage pathway
Organism: Streptococcus pneumoniae SP9 BS68
4 reactions and 4 genes.

- Adenine + 5-Phospho-alpha-D-ribose 1-diphosphate → AMP + Diphosphate in the cytosol. Adenine Phosphoribosyltransferase (EC 2.4.2.7, 2.4.2.8), encoded by CGSSP9BS68_RS18420.
- Guanine + 5-Phospho-alpha-D-ribose 1-diphosphate → GMP + Diphosphate in the cytosol. Guanine Phosphoribosyltransferase (EC 2.4.2.22, 2.4.2.7, 2.4.2.8), encoded by CGSSP9BS68_RS18990.
- Hypoxanthine + 5-Phospho-alpha-D-ribose 1-diphosphate → IMP + Diphosphate in the cytosol. Hypoxanthine Phosphoribosyltransferase (Hypoxanthine) (EC 2.4.2.8), encoded by CGSSP9BS68_RS18990.
- 5-Phospho-alpha-D-ribose 1-diphosphate + uracil → Diphosphate + UMP in the cytosol. uracil phosphoribosyltransferase (EC 2.4.2.9), encoded by (CGSSP9BS68_RS20775 or CGSSP9BS68_RS14755) and CGSSP9BS68_RS20775.